Metabolic pathways - Bipolaris oryzae (part 1 of 11)
KEGG pathway bor01100
Organism: Bipolaris oryzae (Eukaryotes > Fungi > Ascomycetes > Dothideomycetes)
The steps and any description are KEGG's general ones. This genome's genes are matched to them by orthology.
Class: Pathway map

## Fatty acid biosynthesis, elongation (module M00083, complete in this genome)
Step 1: Acetyl-[acyl-carrier protein] + Malonyl-[acyl-carrier protein] <=> Acetoacetyl-[acp]. Acetyl-[acyl-carrier protein] + Malonyl-[acyl-carrier protein] <=> Acetoacetyl-[acp] + CO2 + Acyl-carrier protein (R04355, EC 2.3.1.179, 2.3.1.86). Catalysed by fatty acid synthase subunit alpha, fungi type: COCMIDRAFT_82264; 3-oxoacyl-[acyl-carrier-protein] synthase II: COCMIDRAFT_34551.
Step 2: Acetoacetyl-[acp] <=> (3R)-3-Hydroxybutanoyl-[acyl-carrier protein]. (3R)-3-Hydroxybutanoyl-[acyl-carrier protein] + NADP+ <=> Acetoacetyl-[acp] + NADPH + H+ (R04533, EC 1.1.1.100, 2.3.1.86). Catalysed by 3-oxoacyl-[acyl-carrier protein] reductase: COCMIDRAFT_24945, COCMIDRAFT_86046; fatty acid synthase subunit alpha, fungi type: COCMIDRAFT_82264.
Step 3: (3R)-3-Hydroxybutanoyl-[acyl-carrier protein] <=> But-2-enoyl-[acyl-carrier protein]. (3R)-3-Hydroxybutanoyl-[acyl-carrier protein] <=> But-2-enoyl-[acyl-carrier protein] + H2O (R04428, EC 2.3.1.86). Catalysed by fatty acid synthase subunit beta, fungi type: COCMIDRAFT_1000.
Step 4: But-2-enoyl-[acyl-carrier protein] <=> Butyryl-[acp]. Butyryl-[acp] + NADP+ <=> But-2-enoyl-[acyl-carrier protein] + NADPH + H+ (R04430, EC 2.3.1.86, 1.3.1.-). Catalysed by fatty acid synthase subunit beta, fungi type: COCMIDRAFT_1000; mitochondrial enoyl-[acyl-carrier protein] reductase / trans-2-enoyl-CoA reductase: COCMIDRAFT_82460.
Step 5: Butyryl-[acp] + Malonyl-[acyl-carrier protein] <=> 3-Oxohexanoyl-[acp]. Butyryl-[acp] + Malonyl-[acyl-carrier protein] <=> 3-Oxohexanoyl-[acp] + CO2 + Acyl-carrier protein (R04952, EC 2.3.1.179, 2.3.1.86). Catalysed by fatty acid synthase subunit alpha, fungi type: COCMIDRAFT_82264; 3-oxoacyl-[acyl-carrier-protein] synthase II: COCMIDRAFT_34551.
Step 6: 3-Oxohexanoyl-[acp] <=> (3R)-3-Hydroxyhexanoyl-[acyl-carrier protein]. (3R)-3-Hydroxyhexanoyl-[acyl-carrier protein] + NADP+ <=> 3-Oxohexanoyl-[acp] + NADPH + H+ (R04953, EC 1.1.1.100, 2.3.1.86). Catalysed by 3-oxoacyl-[acyl-carrier protein] reductase: COCMIDRAFT_24945, COCMIDRAFT_86046; fatty acid synthase subunit alpha, fungi type: COCMIDRAFT_82264.
Step 7: (3R)-3-Hydroxyhexanoyl-[acyl-carrier protein] <=> trans-Hex-2-enoyl-[acp]. (3R)-3-Hydroxyhexanoyl-[acyl-carrier protein] <=> trans-Hex-2-enoyl-[acp] + H2O (R04954, EC 2.3.1.86). Catalysed by fatty acid synthase subunit beta, fungi type: COCMIDRAFT_1000.
Step 8: trans-Hex-2-enoyl-[acp] <=> Hexanoyl-[acp]. Hexanoyl-[acp] + NADP+ <=> trans-Hex-2-enoyl-[acp] + NADPH + H+ (R04956, EC 2.3.1.86, 1.3.1.-). Catalysed by fatty acid synthase subunit beta, fungi type: COCMIDRAFT_1000; mitochondrial enoyl-[acyl-carrier protein] reductase / trans-2-enoyl-CoA reductase: COCMIDRAFT_82460.
Step 9: Hexanoyl-[acp] + Malonyl-[acyl-carrier protein] <=> 3-Oxooctanoyl-[acp]. Hexanoyl-[acp] + Malonyl-[acyl-carrier protein] <=> 3-Oxooctanoyl-[acp] + CO2 + Acyl-carrier protein (R04957, EC 2.3.1.179, 2.3.1.86). Catalysed by fatty acid synthase subunit alpha, fungi type: COCMIDRAFT_82264; 3-oxoacyl-[acyl-carrier-protein] synthase II: COCMIDRAFT_34551.
Step 10: 3-Oxooctanoyl-[acp] <=> (3R)-3-Hydroxyoctanoyl-[acyl-carrier protein]. (3R)-3-Hydroxyoctanoyl-[acyl-carrier protein] + NADP+ <=> 3-Oxooctanoyl-[acp] + NADPH + H+ (R04536, EC 1.1.1.100, 2.3.1.86). Catalysed by 3-oxoacyl-[acyl-carrier protein] reductase: COCMIDRAFT_24945, COCMIDRAFT_86046; fatty acid synthase subunit alpha, fungi type: COCMIDRAFT_82264.
Step 11: (3R)-3-Hydroxyoctanoyl-[acyl-carrier protein] <=> trans-Oct-2-enoyl-[acp]. (3R)-3-Hydroxyoctanoyl-[acyl-carrier protein] <=> trans-Oct-2-enoyl-[acp] + H2O (R04537, EC 2.3.1.86). Catalysed by fatty acid synthase subunit beta, fungi type: COCMIDRAFT_1000.
Step 12: trans-Oct-2-enoyl-[acp] <=> Octanoyl-[acp]. Octanoyl-[acp] + NADP+ <=> trans-Oct-2-enoyl-[acp] + NADPH + H+ (R04959, EC 2.3.1.86, 1.3.1.-). Catalysed by fatty acid synthase subunit beta, fungi type: COCMIDRAFT_1000; mitochondrial enoyl-[acyl-carrier protein] reductase / trans-2-enoyl-CoA reductase: COCMIDRAFT_82460.
Step 13: Octanoyl-[acp] + Malonyl-[acyl-carrier protein] <=> 3-Oxodecanoyl-[acp]. Octanoyl-[acp] + Malonyl-[acyl-carrier protein] <=> 3-Oxodecanoyl-[acp] + CO2 + Acyl-carrier protein (R04960, EC 2.3.1.179, 2.3.1.86). Catalysed by fatty acid synthase subunit alpha, fungi type: COCMIDRAFT_82264; 3-oxoacyl-[acyl-carrier-protein] synthase II: COCMIDRAFT_34551.
Step 14: 3-Oxodecanoyl-[acp] <=> (3R)-3-Hydroxydecanoyl-[acyl-carrier protein]. (3R)-3-Hydroxydecanoyl-[acyl-carrier protein] + NADP+ <=> 3-Oxodecanoyl-[acp] + NADPH (R04534, EC 1.1.1.100, 2.3.1.86). Catalysed by 3-oxoacyl-[acyl-carrier protein] reductase: COCMIDRAFT_24945, COCMIDRAFT_86046; fatty acid synthase subunit alpha, fungi type: COCMIDRAFT_82264.
Step 15: (3R)-3-Hydroxydecanoyl-[acyl-carrier protein] <=> trans-Dec-2-enoyl-[acp]. (3R)-3-Hydroxydecanoyl-[acyl-carrier protein] <=> trans-Dec-2-enoyl-[acp] + H2O (R04535, EC 2.3.1.86). Catalysed by fatty acid synthase subunit beta, fungi type: COCMIDRAFT_1000.
Step 16: trans-Dec-2-enoyl-[acp] <=> Decanoyl-[acp]. Decanoyl-[acp] + NADP+ <=> trans-Dec-2-enoyl-[acp] + NADPH + H+ (R04962, EC 2.3.1.86, 1.3.1.-). Catalysed by fatty acid synthase subunit beta, fungi type: COCMIDRAFT_1000; mitochondrial enoyl-[acyl-carrier protein] reductase / trans-2-enoyl-CoA reductase: COCMIDRAFT_82460.
Step 17: Decanoyl-[acp] + Malonyl-[acyl-carrier protein] <=> 3-Oxododecanoyl-[acp]. Decanoyl-[acp] + Malonyl-[acyl-carrier protein] <=> 3-Oxododecanoyl-[acp] + CO2 + Acyl-carrier protein (R04963, EC 2.3.1.179, 2.3.1.86). Catalysed by fatty acid synthase subunit alpha, fungi type: COCMIDRAFT_82264; 3-oxoacyl-[acyl-carrier-protein] synthase II: COCMIDRAFT_34551.
Step 18: 3-Oxododecanoyl-[acp] <=> (3R)-3-Hydroxydodecanoyl-[acyl-carrier protein]. (3R)-3-Hydroxydodecanoyl-[acyl-carrier protein] + NADP+ <=> 3-Oxododecanoyl-[acp] + NADPH + H+ (R04964, EC 1.1.1.100, 2.3.1.86). Catalysed by 3-oxoacyl-[acyl-carrier protein] reductase: COCMIDRAFT_24945, COCMIDRAFT_86046; fatty acid synthase subunit alpha, fungi type: COCMIDRAFT_82264.
Step 19: (3R)-3-Hydroxydodecanoyl-[acyl-carrier protein] <=> trans-Dodec-2-enoyl-[acp]. (3R)-3-Hydroxydodecanoyl-[acyl-carrier protein] <=> trans-Dodec-2-enoyl-[acp] + H2O (R04965, EC 2.3.1.86). Catalysed by fatty acid synthase subunit beta, fungi type: COCMIDRAFT_1000.
Step 20: trans-Dodec-2-enoyl-[acp] <=> Dodecanoyl-[acyl-carrier protein]. Dodecanoyl-[acyl-carrier protein] + NADP+ <=> trans-Dodec-2-enoyl-[acp] + NADPH + H+ (R04725, EC 2.3.1.86, 1.3.1.-). Catalysed by fatty acid synthase subunit beta, fungi type: COCMIDRAFT_1000; mitochondrial enoyl-[acyl-carrier protein] reductase / trans-2-enoyl-CoA reductase: COCMIDRAFT_82460.
Step 21: Dodecanoyl-[acyl-carrier protein] + Malonyl-[acyl-carrier protein] <=> 3-Oxotetradecanoyl-[acp]. Dodecanoyl-[acyl-carrier protein] + Malonyl-[acyl-carrier protein] <=> 3-Oxotetradecanoyl-[acp] + CO2 + Acyl-carrier protein (R04726, EC 2.3.1.179, 2.3.1.86). Catalysed by fatty acid synthase subunit alpha, fungi type: COCMIDRAFT_82264; 3-oxoacyl-[acyl-carrier-protein] synthase II: COCMIDRAFT_34551.
Step 22: 3-Oxotetradecanoyl-[acp] <=> (3R)-3-Hydroxytetradecanoyl-[acyl-carrier protein]. (3R)-3-Hydroxytetradecanoyl-[acyl-carrier protein] + NADP+ <=> 3-Oxotetradecanoyl-[acp] + NADPH + H+ (R04566, EC 1.1.1.100, 2.3.1.86). Catalysed by 3-oxoacyl-[acyl-carrier protein] reductase: COCMIDRAFT_24945, COCMIDRAFT_86046; fatty acid synthase subunit alpha, fungi type: COCMIDRAFT_82264.
Step 23: (3R)-3-Hydroxytetradecanoyl-[acyl-carrier protein] <=> trans-Tetradec-2-enoyl-[acp]. (3R)-3-Hydroxytetradecanoyl-[acyl-carrier protein] <=> trans-Tetradec-2-enoyl-[acp] + H2O (R04568, EC 2.3.1.86). Catalysed by fatty acid synthase subunit beta, fungi type: COCMIDRAFT_1000.
Step 24: trans-Tetradec-2-enoyl-[acp] <=> Tetradecanoyl-[acp]. Tetradecanoyl-[acp] + NADP+ <=> trans-Tetradec-2-enoyl-[acp] + NADPH + H+ (R04967, EC 2.3.1.86, 1.3.1.-). Catalysed by fatty acid synthase subunit beta, fungi type: COCMIDRAFT_1000; mitochondrial enoyl-[acyl-carrier protein] reductase / trans-2-enoyl-CoA reductase: COCMIDRAFT_82460.
Step 25: Tetradecanoyl-[acp] + Malonyl-[acyl-carrier protein] <=> 3-Oxohexadecanoyl-[acp]. Tetradecanoyl-[acp] + Malonyl-[acyl-carrier protein] <=> 3-Oxohexadecanoyl-[acp] + CO2 + Acyl-carrier protein (R04968, EC 2.3.1.179, 2.3.1.86). Catalysed by fatty acid synthase subunit alpha, fungi type: COCMIDRAFT_82264; 3-oxoacyl-[acyl-carrier-protein] synthase II: COCMIDRAFT_34551.
Step 26: 3-Oxohexadecanoyl-[acp] <=> (3R)-3-Hydroxypalmitoyl-[acyl-carrier protein]. (3R)-3-Hydroxypalmitoyl-[acyl-carrier protein] + NADP+ <=> 3-Oxohexadecanoyl-[acp] + NADPH + H+ (R04543, EC 1.1.1.100, 2.3.1.86). Catalysed by 3-oxoacyl-[acyl-carrier protein] reductase: COCMIDRAFT_24945, COCMIDRAFT_86046; fatty acid synthase subunit alpha, fungi type: COCMIDRAFT_82264.
Step 27: (3R)-3-Hydroxypalmitoyl-[acyl-carrier protein] <=> trans-Hexadec-2-enoyl-[acp]. (3R)-3-Hydroxypalmitoyl-[acyl-carrier protein] <=> trans-Hexadec-2-enoyl-[acp] + H2O (R04544, EC 2.3.1.86). Catalysed by fatty acid synthase subunit beta, fungi type: COCMIDRAFT_1000.
Step 28: trans-Hexadec-2-enoyl-[acp] <=> Hexadecanoyl-[acp]. Hexadecanoyl-[acp] + NADP+ <=> trans-Hexadec-2-enoyl-[acp] + NADPH + H+ (R04970, EC 2.3.1.86, 1.3.1.-). Catalysed by fatty acid synthase subunit beta, fungi type: COCMIDRAFT_1000; mitochondrial enoyl-[acyl-carrier protein] reductase / trans-2-enoyl-CoA reductase: COCMIDRAFT_82460.

## Pentose phosphate pathway (Pentose phosphate cycle) (module M00004, complete in this genome)
Step 1: beta-D-Glucose 6-phosphate <=> D-Glucono-1,5-lactone 6-phosphate. beta-D-Glucose 6-phosphate + NADP+ <=> D-Glucono-1,5-lactone 6-phosphate + NADPH + H+ (R02736, EC 1.1.1.363, 1.1.1.49). Catalysed by glucose-6-phosphate 1-dehydrogenase: COCMIDRAFT_24853. Alternatively: beta-D-Glucose 6-phosphate + NAD+ <=> D-Glucono-1,5-lactone 6-phosphate + NADH + H+ (R10907, EC 1.1.1.363). Catalysed by glucose-6-phosphate 1-dehydrogenase: COCMIDRAFT_24853.
Step 2: D-Glucono-1,5-lactone 6-phosphate <=> 6-Phospho-D-gluconate. D-Glucono-1,5-lactone 6-phosphate + H2O <=> 6-Phospho-D-gluconate (R02035, EC 3.1.1.31). Catalysed by 6-phosphogluconolactonase: COCMIDRAFT_36189.
Step 3: 6-Phospho-D-gluconate <=> D-Ribulose 5-phosphate. 6-Phospho-D-gluconate + NADP+ <=> D-Ribulose 5-phosphate + CO2 + NADPH + H+ (R01528, EC 1.1.1.44). Catalysed by 6-phosphogluconate dehydrogenase: COCMIDRAFT_106463, COCMIDRAFT_1453. Alternatively: 6-Phospho-D-gluconate + NAD+ <=> D-Ribulose 5-phosphate + CO2 + NADH + H+ (R10221, EC 1.1.1.343). Catalysed by 6-phosphogluconate dehydrogenase: COCMIDRAFT_106463, COCMIDRAFT_1453.
Step 4: D-Ribulose 5-phosphate <=> D-Xylulose 5-phosphate (R01529, EC 5.1.3.1). Catalysed by ribulose-phosphate 3-epimerase: COCMIDRAFT_104605.
Step 5: From the product of step 3: D-Ribulose 5-phosphate <=> D-Ribose 5-phosphate. D-Ribose 5-phosphate <=> D-Ribulose 5-phosphate (R01056, EC 5.3.1.6). Catalysed by ribose 5-phosphate isomerase A: COCMIDRAFT_778; ribose 5-phosphate isomerase B: COCMIDRAFT_37860.
Step 6: D-Ribose 5-phosphate + D-Xylulose 5-phosphate <=> Sedoheptulose 7-phosphate + D-Glyceraldehyde 3-phosphate. Sedoheptulose 7-phosphate + D-Glyceraldehyde 3-phosphate <=> D-Ribose 5-phosphate + D-Xylulose 5-phosphate (R01641, EC 2.2.1.1). Catalysed by transketolase: COCMIDRAFT_1349.
Step 7: Sedoheptulose 7-phosphate + D-Glyceraldehyde 3-phosphate <=> D-Erythrose 4-phosphate + D-Fructose 6-phosphate (R08575, EC 2.2.1.2). Catalysed by transaldolase: COCMIDRAFT_98839.
Step 8: D-Erythrose 4-phosphate + D-Xylulose 5-phosphate <=> D-Fructose 6-phosphate + D-Glyceraldehyde 3-phosphate. D-Fructose 6-phosphate + D-Glyceraldehyde 3-phosphate <=> D-Erythrose 4-phosphate + D-Xylulose 5-phosphate (R01067, EC 2.2.1.1). Catalysed by transketolase: COCMIDRAFT_1349.
Step 9: D-Fructose 6-phosphate <=> alpha-D-Glucose 6-phosphate. alpha-D-Glucose 6-phosphate <=> D-Fructose 6-phosphate (R13199, EC 5.3.1.9). Catalysed by glucose-6-phosphate isomerase: COCMIDRAFT_2499.
Step 10: alpha-D-Glucose 6-phosphate <=> beta-D-Glucose 6-phosphate (R02739, EC 5.1.3.15, 5.3.1.9). Catalysed by glucose-6-phosphate 1-epimerase: COCMIDRAFT_2047; glucose-6-phosphate isomerase: COCMIDRAFT_2499.

## Valine/isoleucine biosynthesis, pyruvate => valine / 2-oxobutanoate => isoleucine (module M00019, complete in this genome)
Step 1: Pyruvate <=> (S)-2-Acetolactate. (S)-2-Acetolactate + CO2 <=> 2 Pyruvate (R00226, EC 2.2.1.6). Catalysed by acetolactate synthase I/II/III large subunit: COCMIDRAFT_90221; acetolactate synthase I/III small subunit: COCMIDRAFT_4153.
Step 2: (S)-2-Acetolactate <=> 3-Hydroxy-3-methyl-2-oxobutanoic acid (R05071, EC 1.1.1.86). Catalysed by ketol-acid reductoisomerase: COCMIDRAFT_1992.
Step 3: 3-Hydroxy-3-methyl-2-oxobutanoic acid => (R)-2,3-Dihydroxy-3-methylbutanoate. (R)-2,3-Dihydroxy-3-methylbutanoate + NADP+ <=> 3-Hydroxy-3-methyl-2-oxobutanoic acid + NADPH + H+ (R04440, EC 1.1.1.86). Catalysed by ketol-acid reductoisomerase: COCMIDRAFT_1992.
  Alternative to steps 2-3: (S)-2-Acetolactate => (R)-2,3-Dihydroxy-3-methylbutanoate. (R)-2,3-Dihydroxy-3-methylbutanoate + NADP+ <=> (S)-2-Acetolactate + NADPH + H+ (R04439, EC 1.1.1.86). Catalysed by ketol-acid reductoisomerase: COCMIDRAFT_1992.
Step 4: (R)-2,3-Dihydroxy-3-methylbutanoate <=> 3-Methyl-2-oxobutanoic acid. (R)-2,3-Dihydroxy-3-methylbutanoate <=> 3-Methyl-2-oxobutanoic acid + H2O (R04441, EC 4.2.1.9). Catalysed by dihydroxy-acid dehydratase: COCMIDRAFT_106698, COCMIDRAFT_26648.
Step 5: 3-Methyl-2-oxobutanoic acid <=> L-Valine. L-Valine + 2-Oxoglutarate <=> 3-Methyl-2-oxobutanoic acid + L-Glutamate (R01214, EC 2.6.1.42). Catalysed by branched-chain amino acid aminotransferase: COCMIDRAFT_104809, COCMIDRAFT_32524, COCMIDRAFT_35557, COCMIDRAFT_9393.
Step 6: New starting compound: 2-Oxobutanoate <=> (S)-2-Aceto-2-hydroxybutanoate. Pyruvate + 2-Oxobutanoate <=> (S)-2-Aceto-2-hydroxybutanoate + CO2 (R08648, EC 2.2.1.6). Catalysed by acetolactate synthase I/II/III large subunit: COCMIDRAFT_90221; acetolactate synthase I/III small subunit: COCMIDRAFT_4153.
Step 7: (S)-2-Aceto-2-hydroxybutanoate <=> (R)-3-Hydroxy-3-methyl-2-oxopentanoate (R05069, EC 1.1.1.86). Catalysed by ketol-acid reductoisomerase: COCMIDRAFT_1992.
Step 8: (R)-3-Hydroxy-3-methyl-2-oxopentanoate => (R)-2,3-Dihydroxy-3-methylpentanoate. (R)-2,3-Dihydroxy-3-methylpentanoate + NADP+ <=> (R)-3-Hydroxy-3-methyl-2-oxopentanoate + NADPH + H+ (R05068, EC 1.1.1.86). Catalysed by ketol-acid reductoisomerase: COCMIDRAFT_1992.
Step 9: (R)-2,3-Dihydroxy-3-methylpentanoate <=> (S)-3-Methyl-2-oxopentanoic acid. (R)-2,3-Dihydroxy-3-methylpentanoate <=> (S)-3-Methyl-2-oxopentanoic acid + H2O (R05070, EC 4.2.1.9). Catalysed by dihydroxy-acid dehydratase: COCMIDRAFT_106698, COCMIDRAFT_26648.
Step 10: (S)-3-Methyl-2-oxopentanoic acid <=> L-Isoleucine. L-Isoleucine + 2-Oxoglutarate <=> (S)-3-Methyl-2-oxopentanoic acid + L-Glutamate (R02199, EC 2.6.1.42). Catalysed by branched-chain amino acid aminotransferase: COCMIDRAFT_104809, COCMIDRAFT_32524, COCMIDRAFT_35557, COCMIDRAFT_9393.

## Histidine biosynthesis, PRPP => histidine (module M00026, complete in this genome)
Step 1: 5-Phospho-alpha-D-ribose 1-diphosphate <=> 1-(5-Phospho-D-ribosyl)-ATP. 1-(5-Phospho-D-ribosyl)-ATP + Diphosphate <=> ATP + 5-Phospho-alpha-D-ribose 1-diphosphate (R01071, EC 2.4.2.17). Catalysed by ATP phosphoribosyltransferase: COCMIDRAFT_29710.
Step 2: 1-(5-Phospho-D-ribosyl)-ATP <=> Phosphoribosyl-AMP. 1-(5-Phospho-D-ribosyl)-ATP + H2O <=> Phosphoribosyl-AMP + Diphosphate (R04035, EC 3.6.1.31). Catalysed by phosphoribosyl-ATP pyrophosphohydrolase / phosphoribosyl-AMP cyclohydrolase / histidinol dehydrogenase: COCMIDRAFT_24317.
Step 3: Phosphoribosyl-AMP <=> 5-(5-Phospho-D-ribosylaminoformimino)-1-(5-phosphoribosyl)-imidazole-4-carboxamide. Phosphoribosyl-AMP + H2O <=> 5-(5-Phospho-D-ribosylaminoformimino)-1-(5-phosphoribosyl)-imidazole-4-carboxamide (R04037, EC 3.5.4.19). Catalysed by phosphoribosyl-ATP pyrophosphohydrolase / phosphoribosyl-AMP cyclohydrolase / histidinol dehydrogenase: COCMIDRAFT_24317.
Step 4: 5-(5-Phospho-D-ribosylaminoformimino)-1-(5-phosphoribosyl)-imidazole-4-carboxamide <=> N-(5'-Phospho-D-1'-ribulosylformimino)-5-amino-1-(5''-phospho-D-ribosyl)-4-imidazolecarboxamide (R04640, EC 5.3.1.16). Catalysed by phosphoribosylformimino-5-aminoimidazole carboxamide ribotide isomerase: COCMIDRAFT_23222.
Step 5: N-(5'-Phospho-D-1'-ribulosylformimino)-5-amino-1-(5''-phospho-D-ribosyl)-4-imidazolecarboxamide <=> D-erythro-1-(Imidazol-4-yl)glycerol 3-phosphate. N-(5'-Phospho-D-1'-ribulosylformimino)-5-amino-1-(5''-phospho-D-ribosyl)-4-imidazolecarboxamide + L-Glutamine <=> D-erythro-1-(Imidazol-4-yl)glycerol 3-phosphate + 1-(5'-Phosphoribosyl)-5-amino-4-imidazolecarboxamide + L-Glutamate (R04558, EC 4.3.2.10). Catalysed by imidazole glycerol-phosphate synthase: COCMIDRAFT_83723.
Step 6: D-erythro-1-(Imidazol-4-yl)glycerol 3-phosphate <=> 3-(Imidazol-4-yl)-2-oxopropyl phosphate. D-erythro-1-(Imidazol-4-yl)glycerol 3-phosphate <=> 3-(Imidazol-4-yl)-2-oxopropyl phosphate + H2O (R03457, EC 4.2.1.19). Catalysed by imidazoleglycerol-phosphate dehydratase: COCMIDRAFT_23242.
Step 7: 3-(Imidazol-4-yl)-2-oxopropyl phosphate <=> L-Histidinol phosphate. L-Histidinol phosphate + 2-Oxoglutarate <=> 3-(Imidazol-4-yl)-2-oxopropyl phosphate + L-Glutamate (R03243, EC 2.6.1.9). Catalysed by histidinol-phosphate aminotransferase: COCMIDRAFT_4972.
Step 8: L-Histidinol phosphate <=> L-Histidinol. L-Histidinol phosphate + H2O <=> L-Histidinol + Orthophosphate (R03013, EC 3.1.3.15). Catalysed by histidinol-phosphatase (PHP family): COCMIDRAFT_6643.
Step 9: L-Histidinol <=> L-Histidinal. L-Histidinol + NAD+ <=> L-Histidinal + NADH + H+ (R03012, EC 1.1.1.23). Catalysed by phosphoribosyl-ATP pyrophosphohydrolase / phosphoribosyl-AMP cyclohydrolase / histidinol dehydrogenase: COCMIDRAFT_24317.
Step 10: L-Histidinal <=> L-Histidine. L-Histidinal + H2O + NAD+ <=> L-Histidine + NADH + H+ (R01163, EC 1.1.1.23). Catalysed by phosphoribosyl-ATP pyrophosphohydrolase / phosphoribosyl-AMP cyclohydrolase / histidinol dehydrogenase: COCMIDRAFT_24317.

## Lysine biosynthesis, AAA pathway, 2-oxoglutarate => 2-aminoadipate => lysine (module M00030, complete in this genome)
Step 1: 2-Oxoglutarate + Acetyl-CoA <=> (R)-2-Hydroxybutane-1,2,4-tricarboxylate. Acetyl-CoA + H2O + 2-Oxoglutarate <=> (R)-2-Hydroxybutane-1,2,4-tricarboxylate + CoA (R00271, EC 2.3.3.14). Catalysed by homocitrate synthase: COCMIDRAFT_95545.
Step 2: (R)-2-Hydroxybutane-1,2,4-tricarboxylate <=> (Z)-But-1-ene-1,2,4-tricarboxylate. (R)-2-Hydroxybutane-1,2,4-tricarboxylate <=> (Z)-But-1-ene-1,2,4-tricarboxylate + H2O (R03444, EC 4.2.1.-). Catalysed by homoaconitase: COCMIDRAFT_91795.
Step 3: (Z)-But-1-ene-1,2,4-tricarboxylate <=> Homoisocitrate. Homoisocitrate <=> (Z)-But-1-ene-1,2,4-tricarboxylate + H2O (R04371, EC 4.2.1.36). Catalysed by homoaconitate hydratase: COCMIDRAFT_86014.
Step 4: Homoisocitrate <=> 2-Oxoadipate. Homoisocitrate + NAD+ <=> 2-Oxoadipate + CO2 + NADH + H+ (R01934, EC 1.1.1.87). Catalysed by homoisocitrate dehydrogenase: COCMIDRAFT_8810.
Step 5: 2-Oxoadipate <=> L-2-Aminoadipate. L-2-Aminoadipate + 2-Oxoglutarate <=> 2-Oxoadipate + L-Glutamate (R01939, EC 2.6.1.39). Catalysed by aromatic amino acid aminotransferase I / 2-aminoadipate transaminase: COCMIDRAFT_487.
Step 6: L-2-Aminoadipate <=> L-2-Aminoadipate adenylate. L-2-Aminoadipate + ATP <=> L-2-Aminoadipate adenylate + Diphosphate (R03098, EC 1.2.1.95). Catalysed by L-2-aminoadipate reductase: COCMIDRAFT_912.
Step 7: L-2-Aminoadipate adenylate <=> alpha-Aminoadipoyl-S-acyl enzyme. L-2-Aminoadipate adenylate + Holo-Lys2 <=> alpha-Aminoadipoyl-S-acyl enzyme + AMP (R04863, EC 1.2.1.95). Catalysed by L-2-aminoadipate reductase: COCMIDRAFT_912.
Step 8: alpha-Aminoadipoyl-S-acyl enzyme <=> L-2-Aminoadipate 6-semialdehyde. alpha-Aminoadipoyl-S-acyl enzyme + NADPH + H+ <=> L-2-Aminoadipate 6-semialdehyde + Holo-Lys2 + NADP+ (R04390, EC 1.2.1.95). Catalysed by L-2-aminoadipate reductase: COCMIDRAFT_912.
Step 9: L-2-Aminoadipate 6-semialdehyde <=> N6-(L-1,3-Dicarboxypropyl)-L-lysine. N6-(L-1,3-Dicarboxypropyl)-L-lysine + NADP+ + H2O <=> L-Glutamate + L-2-Aminoadipate 6-semialdehyde + NADPH + H+ (R02315, EC 1.5.1.10). Catalysed by saccharopine dehydrogenase (NADP+, L-glutamate forming): COCMIDRAFT_39282.
Step 10: N6-(L-1,3-Dicarboxypropyl)-L-lysine <=> L-Lysine. N6-(L-1,3-Dicarboxypropyl)-L-lysine + NAD+ + H2O <=> L-Lysine + 2-Oxoglutarate + NADH + H+ (R00715, EC 1.5.1.7). Catalysed by saccharopine dehydrogenase (NAD+, L-lysine forming): COCMIDRAFT_104289.

## Glycolysis (Embden-Meyerhof pathway), glucose => pyruvate (module M00001, complete in this genome)
Step 1: alpha-D-Glucose <=> alpha-D-Glucose 6-phosphate. ATP + alpha-D-Glucose <=> ADP + alpha-D-Glucose 6-phosphate (R01786, EC 2.7.1.1). Catalysed by hexokinase: COCMIDRAFT_22176, COCMIDRAFT_92388, COCMIDRAFT_97017.
Step 2: alpha-D-Glucose 6-phosphate <=> D-Fructose 6-phosphate. Reaction R13199 (COCMIDRAFT_2499), as in step 9 of module M00004.
Step 3: D-Fructose 6-phosphate <=> D-Fructose 1,6-bisphosphate. ATP + D-Fructose 6-phosphate <=> ADP + D-Fructose 1,6-bisphosphate (R00756, EC 2.7.1.11). Catalysed by 6-phosphofructokinase 1: COCMIDRAFT_32384.
Step 4: D-Fructose 1,6-bisphosphate <=> Glycerone phosphate + D-Glyceraldehyde 3-phosphate (R01068, EC 4.1.2.13). Catalysed by fructose-bisphosphate aldolase, class II: COCMIDRAFT_3912, COCMIDRAFT_94048, COCMIDRAFT_99553.
Step 5: Glycerone phosphate <=> D-Glyceraldehyde 3-phosphate. D-Glyceraldehyde 3-phosphate <=> Glycerone phosphate (R01015, EC 5.3.1.1). Catalysed by triosephosphate isomerase (TIM): COCMIDRAFT_26987, COCMIDRAFT_7410.
Step 6: D-Glyceraldehyde 3-phosphate <=> 3-Phospho-D-glyceroyl phosphate. D-Glyceraldehyde 3-phosphate + Orthophosphate + NAD+ <=> 3-Phospho-D-glyceroyl phosphate + NADH + H+ (R01061, EC 1.2.1.12). Catalysed by glyceraldehyde 3-phosphate dehydrogenase (phosphorylating): COCMIDRAFT_2230.
Step 7: 3-Phospho-D-glyceroyl phosphate <=> 3-Phospho-D-glycerate. ATP + 3-Phospho-D-glycerate <=> ADP + 3-Phospho-D-glyceroyl phosphate (R01512, EC 2.7.2.3). Catalysed by phosphoglycerate kinase: COCMIDRAFT_82801.
Step 8: 3-Phospho-D-glycerate <=> 2-Phospho-D-glycerate. 2-Phospho-D-glycerate <=> 3-Phospho-D-glycerate (R01518, EC 5.4.2.12). Catalysed by 2,3-bisphosphoglycerate-independent phosphoglycerate mutase: COCMIDRAFT_34121.
Step 9: 2-Phospho-D-glycerate <=> Phosphoenolpyruvate. 2-Phospho-D-glycerate <=> Phosphoenolpyruvate + H2O (R00658, EC 4.2.1.11). Catalysed by enolase 1/2/3: COCMIDRAFT_104101.
Step 10: Phosphoenolpyruvate <=> Pyruvate. ATP + Pyruvate <=> ADP + Phosphoenolpyruvate (R00200, EC 2.7.1.40). Catalysed by pyruvate kinase: COCMIDRAFT_24978.

## Methionine biosynthesis, aspartate => homoserine => methionine (module M00017, complete in this genome)
Step 1: L-Aspartate <=> 4-Phospho-L-aspartate. ATP + L-Aspartate <=> ADP + 4-Phospho-L-aspartate (R00480, EC 2.7.2.4). Catalysed by aspartate kinase: COCMIDRAFT_38000.
Step 2: 4-Phospho-L-aspartate <=> L-Aspartate 4-semialdehyde. L-Aspartate 4-semialdehyde + Orthophosphate + NADP+ <=> 4-Phospho-L-aspartate + NADPH + H+ (R02291, EC 1.2.1.11). Catalysed by aspartate-semialdehyde dehydrogenase: COCMIDRAFT_88453.
Step 3: L-Aspartate 4-semialdehyde <=> L-Homoserine. L-Homoserine + NAD+ <=> L-Aspartate 4-semialdehyde + NADH + H+ (R01773, EC 1.1.1.3). Catalysed by homoserine dehydrogenase: COCMIDRAFT_24948. Alternatively: L-Homoserine + NADP+ <=> L-Aspartate 4-semialdehyde + NADPH + H+ (R01775, EC 1.1.1.3). Catalysed by homoserine dehydrogenase: COCMIDRAFT_24948.
Step 4: L-Homoserine <=> O-Succinyl-L-homoserine. Succinyl-CoA + L-Homoserine <=> CoA + O-Succinyl-L-homoserine (R01777, EC 2.3.1.46). Catalysed by homoserine O-acetyltransferase/O-succinyltransferase: COCMIDRAFT_88652.
Step 5: O-Succinyl-L-homoserine <=> L-Cystathionine. O-Succinyl-L-homoserine + L-Cysteine <=> L-Cystathionine + Succinate (R03260, EC 2.5.1.48). Catalysed by cystathionine gamma-synthase: COCMIDRAFT_23820, COCMIDRAFT_26620.
Step 6: From the product of step 3: L-Homoserine <=> O-Phospho-L-homoserine. ATP + L-Homoserine <=> ADP + O-Phospho-L-homoserine (R01771, EC 2.7.1.39). Catalysed by homoserine kinase: COCMIDRAFT_81074.
Step 7: O-Phospho-L-homoserine <=> L-Cystathionine. Reaction R13363. No gene is listed for this step.
Step 8: L-Cystathionine <=> L-Homocysteine. L-Cystathionine + H2O <=> L-Homocysteine + Ammonia + Pyruvate (R01286, EC 4.4.1.13). Catalysed by cysteine-S-conjugate beta-lyase: COCMIDRAFT_2541.
Step 9: L-Homocysteine <=> L-Methionine. 5-Methyltetrahydropteroyltri-L-glutamate + L-Homocysteine <=> Tetrahydropteroyltri-L-glutamate + L-Methionine (R04405, EC 2.1.1.14). Catalysed by 5-methyltetrahydropteroyltriglutamate--homocysteine methyltransferase: COCMIDRAFT_4059.

## Adenine ribonucleotide degradation, AMP => Urate (module M00958, complete in this genome)
Step 1: AMP <=> IMP. AMP + H2O <=> IMP + Ammonia (R00181, EC 3.5.4.6). Catalysed by AMP deaminase: COCMIDRAFT_108458.
Step 2: IMP <=> Inosine. IMP + H2O <=> Inosine + Orthophosphate (R01126, EC 3.1.3.5, 3.1.3.99, 3.1.3.-). Catalysed by 5'-nucleotidase: COCMIDRAFT_9585; 5'/3'-nucleotidase: COCMIDRAFT_103915; IMP and pyridine-specific 5'-nucleotidase: COCMIDRAFT_1067.
Step 3: From the substrate of step 1: AMP <=> Adenosine. AMP + H2O <=> Adenosine + Orthophosphate (R00183, EC 3.1.3.5). Catalysed by 5'-nucleotidase: COCMIDRAFT_9585; 5'/3'-nucleotidase: COCMIDRAFT_103915.
Step 4: Adenosine <=> Inosine. Adenosine + H2O <=> Inosine + Ammonia (R01560, EC 3.5.4.4). Catalysed by adenosine deaminase CECR1: COCMIDRAFT_104043, COCMIDRAFT_1370.
Step 5: Inosine <=> Hypoxanthine. Inosine + Orthophosphate <=> Hypoxanthine + alpha-D-Ribose 1-phosphate (R01863, EC 2.4.2.1). Catalysed by purine-nucleoside phosphorylase: COCMIDRAFT_85589.
Step 6: Hypoxanthine <=> Xanthine. Hypoxanthine + NAD+ + H2O <=> Xanthine + NADH + H+ (R01768, EC 1.17.1.4). Catalysed by xanthine dehydrogenase/oxidase: COCMIDRAFT_6414, COCMIDRAFT_82012. Alternatively: Hypoxanthine + Oxygen + H2O <=> Xanthine + Hydrogen peroxide (R01769, EC 1.17.3.2). Catalysed by xanthine dehydrogenase/oxidase: COCMIDRAFT_6414, COCMIDRAFT_82012.
Step 7: Xanthine <=> Urate. Xanthine + NAD+ + H2O <=> Urate + NADH + H+ (R02103, EC 1.17.1.4). Catalysed by xanthine dehydrogenase/oxidase: COCMIDRAFT_6414, COCMIDRAFT_82012. Alternatively: Xanthine + H2O + Oxygen <=> Urate + Hydrogen peroxide (R02107, EC 1.17.3.2). Catalysed by xanthine dehydrogenase/oxidase: COCMIDRAFT_6414, COCMIDRAFT_82012.

## Deoxyribonucleotide biosynthesis, ADP/GDP/CDP/UDP => dATP/dGTP/dCTP/dUTP (module M00053, complete in this genome)
Step 1: ADP <=> dADP. dADP + Thioredoxin disulfide + H2O <=> Thioredoxin + ADP (R02017, EC 1.17.4.1). Catalysed by ribonucleoside-diphosphate reductase subunit M1: COCMIDRAFT_6805; ribonucleoside-diphosphate reductase subunit M2: COCMIDRAFT_93373.
Step 2: dADP <=> dATP. ATP + dADP <=> ADP + dATP (R01137, EC 2.7.4.6). Catalysed by nucleoside-diphosphate kinase: COCMIDRAFT_4174.
Step 3: New starting compound: GDP <=> dGDP. dGDP + Thioredoxin disulfide + H2O <=> GDP + Thioredoxin (R02019, EC 1.17.4.1). Catalysed by ribonucleoside-diphosphate reductase subunit M1: COCMIDRAFT_6805; ribonucleoside-diphosphate reductase subunit M2: COCMIDRAFT_93373.
Step 4: dGDP <=> dGTP. ATP + dGDP <=> ADP + dGTP (R01857, EC 2.7.4.6). Catalysed by nucleoside-diphosphate kinase: COCMIDRAFT_4174.
Step 5: New starting compound: CDP <=> dCDP. dCDP + Thioredoxin disulfide + H2O <=> Thioredoxin + CDP (R02024, EC 1.17.4.1). Catalysed by ribonucleoside-diphosphate reductase subunit M1: COCMIDRAFT_6805; ribonucleoside-diphosphate reductase subunit M2: COCMIDRAFT_93373.
Step 6: dCDP <=> dCTP. ATP + dCDP <=> ADP + dCTP (R02326, EC 2.7.4.6). Catalysed by nucleoside-diphosphate kinase: COCMIDRAFT_4174.
Step 7: New starting compound: UDP <=> dUDP. dUDP + Thioredoxin disulfide + H2O <=> Thioredoxin + UDP (R02018, EC 1.17.4.1). Catalysed by ribonucleoside-diphosphate reductase subunit M1: COCMIDRAFT_6805; ribonucleoside-diphosphate reductase subunit M2: COCMIDRAFT_93373.
Step 8: dUDP <=> dUTP. ATP + dUDP <=> ADP + dUTP (R02331, EC 2.7.4.6). Catalysed by nucleoside-diphosphate kinase: COCMIDRAFT_4174.

## Citrate cycle, first carbon oxidation, oxaloacetate => 2-oxoglutarate (module M00010, complete in this genome)
Step 1: Oxaloacetate + Acetyl-CoA <=> Citrate. Citrate + CoA <=> Acetyl-CoA + H2O + Oxaloacetate (R00351, EC 2.3.3.1, 2.3.3.5). Catalysed by citrate synthase: COCMIDRAFT_101520, COCMIDRAFT_107988, COCMIDRAFT_32307.
Step 2: Citrate <=> Isocitrate. Citrate <=> cis-Aconitate + H2O (R01325, EC 4.2.1.3). Catalysed by aconitate hydratase: COCMIDRAFT_105371. Then: Isocitrate <=> cis-Aconitate + H2O (R01900, EC 4.2.1.3). Catalysed by aconitate hydratase: COCMIDRAFT_105371. Alternatively: Citrate <=> Isocitrate (R01324, EC 4.2.1.3). Catalysed by aconitate hydratase: COCMIDRAFT_105371.
